Lysine metabolism in an organism or community that the file does not name
Subsystem of Clostridium_sp_L2_50_kbase_refined (hzauzqy/Exogenous-Nutrients), a genome-scale metabolic model of an organism or community that the file does not name. It holds 7 reactions and 5 genes.

1. L,L-diaminopimelate aminotransferase (26DAPLLAT)
   LL-2,6-Diaminoheptanedioate + 2-Oxoglutarate <=> L-glutamate + Water + proton + 2,3,4,5-Tetrahydrodipicolinate  (cytosol)
   Genes: Clostridium_sp._L2-50.fna_assembly.RAST.CDS.1333

2. 2,3,4,5-Tetrahydrodipicolinate:NAD+ oxidoreductase (THDPOR)
   Nicotinamide adenine dinucleotide + 2,3,4,5-Tetrahydrodipicolinate <=> 2,3-Dihydrodipicolinate + proton + Nicotinamide adenine dinucleotide - reduced  (cytosol)
   Genes: Clostridium_sp._L2-50.fna_assembly.RAST.CDS.1446

3. dihydrodipicolinate reductase (NADPH) (DHDPRy), EC 1.3.1.26
   2,3-Dihydrodipicolinate + proton + Nicotinamide adenine dinucleotide phosphate - reduced => Nicotinamide adenine dinucleotide phosphate + 2,3,4,5-Tetrahydrodipicolinate  (cytosol)
   Genes: Clostridium_sp._L2-50.fna_assembly.RAST.CDS.1446

4. diaminopimelate epimerase (DAPE), EC 5.1.1.7
   LL-2,6-Diaminoheptanedioate <=> meso-2,6-Diaminoheptanedioate  (cytosol)
   Genes: Clostridium_sp._L2-50.fna_assembly.RAST.CDS.1332

5. diaminopimelate decarboxylase (DAPDC), EC 4.1.1.20
   meso-2,6-Diaminoheptanedioate + proton => Carbon dioxide + L-lysine  (cytosol)
   Genes: Clostridium_sp._L2-50.fna_assembly.RAST.CDS.1246

6. dihydrodipicolinate synthase (DHDPS)
   L-Aspartate 4-semialdehyde + Pyruvate => 2,3-Dihydrodipicolinate + 2 Water + proton  (cytosol)
   Genes: Clostridium_sp._L2-50.fna_assembly.RAST.CDS.1445

7. L-2-Amino-6-oxopimelate conversion to 2,3,4,5-Tetrahydrodipicolinate (spontaneous) (L2A6ODs)
   L-2-Amino-6-oxopimelate => Water + proton + 2,3,4,5-Tetrahydrodipicolinate  (cytosol)